Path2Models BMID000000141026: D-Glutamine and D-glutamate metabolism
Organism: Methylococcus capsulatus (strain ATCC 33009 / NCIMB 11132 / Bath)
6 reactions and 9 genes.
The model assigns no subsystems; reactions are grouped by the KEGG pathway of their KEGG reaction, so a group may be only a fragment of its pathway. Arrows are two-way because the pipeline did not curate directions.

1. UDP-N-acetylmuramoyl-L-alanine:D-glutamate ligase(ADP-forming) (MNXR5205_i), EC 6.3.2.9
   H(+) + ADP + phosphate + UDP-N-acetylmuramoyl-L-alanyl-D-glutamate(4-) <-> UDP-N-acetylmuramoyl-L-alaninate(3-) + ATP + D-glutamate  (intracellular)
   Genes: murD

2. glutamate racemase (MNXR31606_i), EC 5.1.1.3
   L-glutamate <-> D-glutamate  (intracellular)
   Genes: murI

3. UDP-N-acetylmuramate:L-alanine ligase (ADP-forming) (MNXR55986_i), EC 6.3.2.8
   H(+) + UDP-N-acetylmuramoyl-L-alaninate(3-) + ADP + phosphate <-> ATP + L-alanine zwitterion + UDP-N-acetyl-alpha-D-muramate  (intracellular)
   Genes: murC

4. L-Glutamine amidohydrolase (MNXR32746_i), EC 1.4.1.13, 1.4.7.1, 3.5.1.2, 3.5.1.38, 4.3.3.6, 6.3.5.4, 6.3.5.5
   H2O + L-glutamine zwitterion <-> NH4(+) + L-glutamate  (intracellular)
   Genes: glnA

5. L-glutamate:NAD+ oxidoreductase (deaminating) (MNXR32818_i), EC 1.4.1.2, 1.4.1.3, 1.4.1.4
   H2O + NAD(+) + L-glutamate <-> H(+) + NADH(2-) + NH4(+) + 2-oxoglutarate  (intracellular)
   Genes: MCA_RS08290 or MCA_RS05050 or gltB or MCA_RS09980 or MCA_RS10785

6. L-Glutamate:NADP+ oxidoreductase (deaminating) (MNXR33333_i), EC 1.4.1.13, 1.4.1.2, 1.4.1.3, 1.4.1.4
   H2O + NADP(+) + L-glutamate <-> H(+) + NH4(+) + 2-oxoglutarate + NADPH  (intracellular)
   Genes: MCA_RS05050 or MCA_RS08290 or gltB or MCA_RS09980 or MCA_RS10785

Genes: MCA_RS08290, MCA_RS05050, gltB, MCA_RS09980, MCA_RS10785, murC, murD, murI, glnA